# Cardiolipin Biosynthesis CL(18:0/20:2(11Z,14Z)/18:0/14:0) (SMP0213023)

Organism: Homo sapiens
Category: Metabolite Pathway / Metabolic

## Description
Cardiolipin (CL) is an important component of the inner mitochondrial membrane where it constitutes about 20% of the total lipid composition. It is essential for the optimal function of numerous enzymes that are involved in mitochondrial energy metabolism (Wikipedia). Cardiolipin biosynthesis occurs mainly in the mitochondria, but there also exists an alternative synthesis route for CDP-diacylglycerol that takes place in the endoplasmic reticulum. This second route may supplement this pathway. All membrane-localized enzymes are coloured dark green in the image. First, dihydroxyacetone phosphate (or glycerone phosphate) from glycolysis is used by the cytosolic enzyme glycerol-3-phosphate dehydrogenase [NAD(+)] to synthesize sn-glycerol 3-phosphate. Second, the mitochondrial outer membrane enzyme glycerol-3-phosphate acyltransferase esterifies an acyl-group to the sn-1 position of sn-glycerol 3-phosphate to form 1-acyl-sn-glycerol 3-phosphate (lysophosphatidic acid or LPA). Third, the enzyme 1-acyl-sn-glycerol-3-phosphate acyltransferase converts LPA into phosphatidic acid (PA or 1,2-diacyl-sn-glycerol 3-phosphate) by esterifying an acyl-group to the sn-2 position of the glycerol backbone. PA is then transferred to the inner mitochondrial membrane to continue cardiolipin synthesis. Fourth, magnesium-dependent phosphatidate cytidylyltransferase catalyzes the conversion of PA into CDP-diacylglycerol. Fifth, CDP-diacylglycerol--glycerol-3-phosphate 3-phosphatidyltransferase synthesizes phosphatidylglycerophosphate (PGP). Sixth, phosphatidylglycerophosphatase and protein-tyrosine phosphatase dephosphorylates PGP to form phosphatidylglycerol (PG). Last, cardiolipin synthase catalyzes the synthesis of cardiolipin by transferring a phosphatidyl group from a second CDP-diacylglycerol to PG. It requires a divalent metal cation cofactor.

## Reactions among these elements
1. Dihydroxyacetone phosphate + NADH => Glycerol 3-phosphate + NAD; catalyst: Glycerol-3-phosphate dehydrogenase [NAD(+)], cytoplasmic (GPD1)
2. LysoPA(18:0/0:0) + Eicosadienoyl-CoA => Coenzyme A + PA(18:0/20:2(11Z,14Z)); catalyst: 1-Acyl-sn-glycerol-3-phosphate acyltransferase epsilon

## Proteins
Glycerol-3-phosphate dehydrogenase [NAD(+)], cytoplasmic (GPD1, P21695); 1-Acyl-sn-glycerol-3-phosphate acyltransferase epsilon (AGPAT5, Q9NUQ2); Phosphatidate cytidylyltransferase 2 (CDS2, O95674); CDP-diacylglycerol--glycerol-3-phosphate 3-phosphatidyltransferase, mitochondrial (PGS1, Q32NB8); Phosphatidylglycerophosphatase and protein-tyrosine phosphatase 1 (PTPMT1, Q8WUK0); Cardiolipin synthase (CRLS1, Q9UJA2); Glycerol-3-phosphate acyltransferase

## Genes in the diagram
GPAM

## Metabolites
CDP-DG(18:0/14:0); Coenzyme A; Cytidine monophosphate; Cytidine triphosphate; Dihydroxyacetone phosphate; Eicosadienoyl-CoA; Glycerol 3-phosphate; Heptadecanoyl-CoA; Hydrogen Ion; LysoPA(18:0/0:0); NAD; NADH; PA(18:0/20:2(11Z,14Z)); PG(16:0/16:0); Phosphate; Pyrophosphate; Water

## References
PMID 16678169, PMID 21173190, PMID 22409430, PMID 18238778, PMID 16460752, PMID 24549054, PMID 7772607, PMID 14702039, PMID 17974005